Alternate Carbon Metabolism in Streptomyces coelicolor A3(2)
Subsystem of iKS1317 (SysBioChalmers/Sco-GEM), a genome-scale metabolic model of Streptomyces coelicolor A3(2). It holds 94 reactions and 118 genes.
The model file names no subsystems; reactions are grouped by the subsystem or pathway that their identifiers have in BiGG, VMH, KEGG or MetaCyc, so a group may be only a fragment of its pathway.

1. 5-dehydro-D-gluconate reductase, EC 1.1.1.69
   5-Dehydro-D-gluconate + H+ + NADPH <=> D-Gluconate + NADP+  (cytoplasm)
   Genes: SCI30A.02

2. gluconokinase, EC 2.7.1.12
   ATP + D-Gluconate => 6-Phospho-D-gluconate + ADP + H+  (cytoplasm)
   Genes: SCI52.21

3. N-acetylmuramate 6-phosphate hydrolase, EC 4.2.1.126
   N-acetylmuramate 6-phosphate + H2O => N-Acetyl-D-glucosamine 6-phosphate + D-Lactate  (cytoplasm)
   Genes: murQ

4. N-acetylglucosamine-6-phosphate deacetylase, EC 3.5.1.25
   N-Acetyl-D-glucosamine 6-phosphate + H2O => Acetate + D-Glucosamine 6-phosphate  (cytoplasm)
   Genes: SCD95A.17c

5. glucosamine-6-phosphate deaminase, EC 3.5.99.6
   D-Glucosamine 6-phosphate + H2O => D-Fructose 6-phosphate + Ammonium  (cytoplasm)
   Genes: nagB

6. mannose-6-phosphate isomerase, EC 5.3.1.8
   D-Mannose 6-phosphate <=> D-Fructose 6-phosphate  (cytoplasm)
   Genes: SCO3025

7. adenosine hydrolase, EC 3.2.2.8
   Adenosine + H2O => Adenine + D-Ribose  (cytoplasm)
   Genes: SCH63.26

8. ribokinase, EC 2.7.1.15
   ATP + D-Ribose => ADP + H+ + alpha-D-Ribose 5-phosphate  (cytoplasm)
   Genes: SCC57A.19

9. phosphopentomutase, EC 5.4.2.7
   alpha-D-Ribose 1-phosphate <=> alpha-D-Ribose 5-phosphate  (cytoplasm)
   Genes: pgm

10. alcohol dehydrogenase (glycerol), EC 1.1.1.72
   D-Glyceraldehyde + H+ + NADH <=> Glycerol + NAD+  (cytoplasm)
   Genes: SCJ12.11c or SCO0259 or 2SC7G11.24 or SC9H11.16c.

11. Glycerol dehydrogenase, EC 1.1.1.6
   Glycerol + NAD+ => Dihydroxyacetone + H+ + NADH  (cytoplasm)
   Genes: SC6A5.03

12. glycerol kinase, EC 2.7.1.30
   ATP + Glycerol => ADP + Glycerol 3-phosphate + H+  (cytoplasm)
   Genes: glpK or SCO1660 or SC8F11.30

13. glycerol-3-phosphate dehydrogenase (NADP), EC 1.1.1.94
   Glycerol 3-phosphate + NADP+ <=> Dihydroxyacetone phosphate + H+ + NADPH  (cytoplasm)
   Genes: gpsA

14. 5-dehydro-2-deoxyphosphogluconate aldolase, EC 4.1.2.29
   5-dehydro-2-deoxy-D-gluconate 6-phosphate <=> Dihydroxyacetone phosphate + Malonate semialdehyde  (cytoplasm)

15. Rhamnulose-1-phosphate aldolase, EC 4.1.2.19
   L-Rhamnulose 1-phosphate <=> Dihydroxyacetone phosphate + L-Lactaldehyde  (cytoplasm)

16. Tagatose-bisphosphate aldolase, EC 4.1.2.40
   D-Tagatose 1,6-biphosphate <=> Dihydroxyacetone phosphate + Glyceraldehyde 3-phosphate  (cytoplasm)
   Genes: agaZ and agaY

17. lactaldehyde dehydrogenase, EC 1.2.1.22
   H2O + L-Lactaldehyde + NAD+ => 2 H+ + L-Lactate + NADH  (cytoplasm)
   Genes: SCE65.22

18. aldehyde dehydrogenase (phenylacetaldehyde, NAD), EC 1.2.1.39
   H2O + NAD+ + Phenylacetaldehyde => 2 H+ + NADH + Phenylacetic acid  (cytoplasm)
   Genes: SCI35.34c

19. phenylacetate-CoA ligase, EC 6.2.1.30
   ATP + CoA + Phenylacetic acid => AMP + Phenylacetyl-CoA + Diphosphate  (cytoplasm)
   Genes: SCO7469

20. ring 1,2-phenylacetyl-CoA epoxidase (NADPH), EC 1.14.13.149
   H+ + NADPH + O2 + Phenylacetyl-CoA => H2O + NADP+ + Ring 1,2-epoxyphenylacetyl-CoA  (cytoplasm)
   Genes: paaA and paaB and SCO7473 and SCO7474 and SCBAC17A6.08

21. ring 1,2-epoxyphenylacetyl-CoA isomerase (oxepin-CoA forming), EC 5.3.3.18
   Ring 1,2-epoxyphenylacetyl-CoA <=> 2-oxepin-2(3H)-ylideneacetyl-CoA  (cytoplasm)
   Genes: SCP8.07c

22. L-arabinose isomerase, EC 5.3.1.4
   L-Arabinose <=> L-Ribulose  (cytoplasm)

23. L-ribulokinase (L-ribulose), EC 2.7.1.16
   ATP + L-Ribulose => ADP + H+ + L-Ribulose 5-phosphate  (cytoplasm)

24. L-ribulose-phosphate 4-epimerase, EC 5.1.3.4
   L-Ribulose 5-phosphate <=> D-Xylulose 5-phosphate  (cytoplasm)

25. Arginine Deiminase, EC 3.5.3.6
   L-Arginine + H2O => L-Citrulline + Ammonium  (cytoplasm)
   Genes: SCO0613 or SCO5975

26. Cytidine hydrolase, EC 3.2.2.8
   Cytidine + H2O => Cytosine + D-Ribose  (cytoplasm)
   Genes: SCH63.26

27. 5-dehydro-2-deoxygluconokinase, EC 2.7.1.92
   ATP + 2-Deoxy-5-keto-D-gluconic acid => ADP + 5-dehydro-2-deoxy-D-gluconate 6-phosphate + H+  (cytoplasm)
   Genes: SC8F11.04c

28. 2-dehydro-3-deoxygluconokinase, EC 2.7.1.45
   2-Dehydro-3-deoxy-D-gluconate + ATP => 2-Dehydro-3-deoxy-D-gluconate 6-phosphate + ADP + H+  (cytoplasm)
   Genes: SCE65.10c or SCM2.04c or SCE65.30c or SCO4988

29. Deoxyribokinase, EC 2.7.1.15
   ATP + Deoxyribose => 2-Deoxy-D-ribose 5-phosphate + ADP + H+  (cytoplasm)
   Genes: SCC57A.19

30. deoxyribose-phosphate aldolase, EC 4.1.2.4
   2-Deoxy-D-ribose 5-phosphate => Acetaldehyde + Glyceraldehyde 3-phosphate  (cytoplasm)
   Genes: SCK13.06c

31. aldehyde dehydrogenase (acetaldehyde, NAD), EC 1.2.1.3
   Acetaldehyde + H2O + NAD+ => Acetate + 2 H+ + NADH  (cytoplasm)
   Genes: SCO1174 or SCI30A.27c or SCE9.27c or SCK13.05c or SC5H4.03

32. phosphopentomutase 2 (deoxyribose), EC 5.4.2.7
   2-Deoxy-D-ribose 1-phosphate <=> 2-Deoxy-D-ribose 5-phosphate  (cytoplasm)
   Genes: pgm

33. D(-)-tartrate dehydratase, EC 4.2.1.81
   D-tartrate => H2O + Oxaloacetate  (cytoplasm)
   Genes: SCO5044

34. fructose-1-phosphate kinase, EC 2.7.1.56
   ATP + D-Fructose 1-phosphate => ADP + D-Fructose 1,6-bisphosphate + H+  (cytoplasm)
   Genes: SCE22.14c

35. galactonate dehydratase, EC 4.2.1.6
   D-Galactonate => 2-Dehydro-3-deoxy-D-galactonate + H2O  (cytoplasm)
   Genes: SC4A7.29 or SCE65.11c

36. ATP:alpha-D-galactose 1-phosphotransferase, EC 2.7.1.6
   ATP + alpha-D-Galactose => ADP + alpha-D-Galactose 1-phosphate + H+  (cytoplasm)
   Genes: SCO3136

37. UDPglucose--hexose-1-phosphate uridylyltransferase, EC 2.7.7.12
   alpha-D-Galactose 1-phosphate + UDPglucose <=> D-Glucose 1-phosphate + UDPgalactose  (cytoplasm)
   Genes: SCO3138

38. Maltodextrin phosphorylase (maltopentaose), EC 2.4.1.1
   Maltopentaose + Phosphate <=> D-Glucose 1-phosphate + Maltotetraose  (cytoplasm)
   Genes: SCO5444

39. Maltodextrin phosphorylase (maltohexaose), EC 2.4.1.1
   Maltohexaose + Phosphate <=> D-Glucose 1-phosphate + Maltopentaose  (cytoplasm)
   Genes: SCO5444

40. Maltodextrin phosphorylase (maltoheptaose), EC 2.4.1.1
   Maltoheptaose + Phosphate <=> D-Glucose 1-phosphate + Maltohexaose  (cytoplasm)
   Genes: SCO5444

41. phosphoglucomutase, EC 5.4.2.5
   D-Glucose 1-phosphate <=> D-Glucose 6-phosphate  (cytoplasm)
   Genes: pgm

42. alpha,alpha-trehalose-phosphate synthase (UDP-forming), EC 2.4.1.15
   D-Glucose 6-phosphate + UDPglucose => H+ + alpha,alpha'-Trehalose 6-phosphate + UDP  (cytoplasm)
   Genes: SCD95A.23c

43. trehalose-phosphatase, EC 3.1.3.12
   H2O + alpha,alpha'-Trehalose 6-phosphate => Phosphate + Trehalose  (cytoplasm)
   Genes: SCD95A.21

44. maltose trehalose isomerase, EC 5.4.99.16
   Trehalose <=> Maltose  (cytoplasm)
   Genes: SC6A11.18c or SC4G10.13c

45. Amylomaltase (maltotriose), EC 2.4.1.25
   Maltose + Maltotriose => D-Glucose + Maltotetraose  (cytoplasm)
   Genes: SC8E4A.19c

46. D-glucose O-acetyltransferase, EC 2.3.1.79
   Acetyl-CoA + D-Glucose <=> 6-Acetyl-D-glucose + CoA  (cytoplasm)
   Genes: SCBAC25F8.11c

47. xylose isomerase, EC 5.3.1.5
   D-Glucose <=> D-Fructose  (cytoplasm)
   Genes: SCO1169

48. hexokinase (D-fructose:ATP), EC 2.7.1.4
   ATP + D-Fructose => ADP + D-Fructose 6-phosphate + H+  (cytoplasm)
   Genes: SCC54.17

49. Amylomaltase (maltotetraose), EC 2.4.1.25
   Maltose + Maltotetraose => D-Glucose + Maltopentaose  (cytoplasm)
   Genes: SC8E4A.19c

50. Amylomaltase (maltopentaose), EC 2.4.1.25
   Maltose + Maltopentaose => D-Glucose + Maltohexaose  (cytoplasm)
   Genes: SC8E4A.19c

51. Amylomaltase (maltohexaose), EC 2.4.1.25
   Maltose + Maltohexaose => D-Glucose + Maltoheptaose  (cytoplasm)
   Genes: SC8E4A.19c

52. Maltodextrin glucosidase (maltoheptaose), EC 3.2.1.20
   H2O + Maltoheptaose => D-Glucose + Maltohexaose  (cytoplasm)
   Genes: SC1A8A.14 or SCO2228 or SCH63.27 or aglA

53. Maltodextrin glucosidase (maltohexaose), EC 3.2.1.20
   H2O + Maltohexaose => D-Glucose + Maltopentaose  (cytoplasm)
   Genes: SC1A8A.14 or SCO2228 or SCH63.27 or aglA

54. Maltodextrin glucosidase (maltopentaose), EC 3.2.1.20, 3.2.1.74
   H2O + Maltopentaose => D-Glucose + Maltotetraose  (cytoplasm)
   Genes: SC1A8A.14 or SCO2228 or SCH63.27 or aglA

55. Maltodextrin glucosidase (maltotetraose)
   H2O + Maltotetraose => D-Glucose + Maltotriose  (cytoplasm)
   Genes: SC1A8A.14 or SCO2228 or SCH63.27 or aglA

56. Maltodextrin glucosidase (maltotriose), EC 3.2.1.20
   H2O + Maltotriose => D-Glucose + Maltose  (cytoplasm)
   Genes: SC1A8A.14 or SCO2228 or SCH63.27 or aglA

57. maltose O-acetyltransferase, EC 2.3.1.79
   Acetyl-CoA + Maltose <=> Acetyl-maltose + CoA  (cytoplasm)
   Genes: SCBAC25F8.11c

58. UDPglucose 4-epimerase, EC 5.1.3.2
   UDPglucose <=> UDPgalactose  (cytoplasm)
   Genes: SCO2988 or SCO3137 or SCE68.24c or SCH22A.17

59. a-galactosidase (melibiose), EC 3.2.1.22
   H2O + Melibiose => D-Galactose + D-Glucose  (cytoplasm)
   Genes: SCF85.02 or SCO0284 or SCF11.21

60. glucarate dehydratase, EC 4.2.1.40
   D-Glucarate => 5-Dehydro-4-deoxy-D-glucarate + H2O  (cytoplasm)
   Genes: SCC77.09c or SCO7570

61. 5-dehydro-4-deoxyglucarate aldolase, EC 4.1.2.20
   5-Dehydro-4-deoxy-D-glucarate => 2-Hydroxy-3-oxopropanoate + Pyruvate  (cytoplasm)

62. hydroxypyruvate isomerase, EC 5.3.1.22
   Hydroxypyruvate <=> 2-Hydroxy-3-oxopropanoate  (cytoplasm)
   Genes: SC2G5.27c

63. tartronate semialdehyde reductase, EC 1.1.1.60
   2-Hydroxy-3-oxopropanoate + H+ + NADH <=> (R)-Glycerate + NAD+  (cytoplasm)
   Genes: SC2G5.26c

64. (S)-2-hydroxy-acid oxidase, EC 1.1.3.15
   Glycolate + Ubiquinone => Glyoxylate + ubiquinol-8  (cytoplasm)
   Genes: SCE19A.25c or SCE63.05

65. Glycolate oxidase
   Glycolate + Menaquinone 9 => Glyoxylate + Menaquinol 9  (cytoplasm)
   Genes: SCE19A.25c

66. hexokinase (D-mannose:ATP), EC 2.7.1.7
   ATP + D-Mannose => ADP + H+ + D-Mannose 6-phosphate  (cytoplasm)

67. phosphomannomutase, EC 5.4.2.8
   D-Mannose 1-phosphate <=> D-Mannose 6-phosphate  (cytoplasm)
   Genes: manB or SCK13.08c or SC1A8A.08c

68. L-idonate 5-dehydrogenase, EC 1.1.1.264
   5-Dehydro-D-gluconate + H+ + NADH <=> L-Idonate + NAD+  (cytoplasm)
   Genes: SCI30A.03

69. L-idonate 5-dehydrogenase (NADP), EC 1.1.1.264
   5-Dehydro-D-gluconate + H+ + NADPH => L-Idonate + NADP+  (cytoplasm)
   Genes: SCI30A.03

70. b-galactosidase, EC 3.2.1.23
   H2O + Lactose => D-Galactose + D-Glucose  (cytoplasm)
   Genes: SCF81.25c or SCE65.15c or SC5H4.13 or SC3A7.15 or SC9B5.24 or SC6D11.03c

71. Lyxose isomerase, EC 5.3.1.-
   L-Lyxose => L-Xylulose  (cytoplasm)
   Genes: SCF43A.02

72. L-xylulokinase, EC 2.7.1.53
   ATP + L-Xylulose => ADP + H+ + L-Xylulose 5-phosphate  (cytoplasm)

73. L-xylulose 5-phosphate 3-epimerase, EC 5.1.3.22
   L-Xylulose 5-phosphate => L-Ribulose 5-phosphate  (cytoplasm)

74. methylmalonyl-CoA mutase, EC 5.4.99.2
   Succinyl-CoA <=> (R)-Methylmalonyl-CoA  (cytoplasm)
   Genes: (SCO4800 or SC3D9.01) and (SCO4869 or mutA or SCO4515)

75. methylmalonyl-CoA epimerase, EC 5.1.99.1
   (R)-Methylmalonyl-CoA <=> (S)-Methylmalonyl-CoA  (cytoplasm)
   Genes: SC8F4.02c

76. 3-oxo-5,6-dehydrosuberyl-CoA thiolase, EC 2.3.1.223
   3-oxo-5,6-dehydrosuberyl-CoA + CoA => 2,3-dehydroadipyl-CoA + Acetyl-CoA  (cytoplasm)
   Genes: SCP8.07c and (SCO6701 or pcaF or SCE25.20 or SC5F2A.14)

77. 2,3-dehydroadipyl-CoA hydratase, EC 4.2.1.17
   2,3-dehydroadipyl-CoA + H2O <=> (3S)-3-Hydroxyadipyl-CoA  (cytoplasm)
   Genes: SC5F2A.15 or SCD10.16

78. 3-hydroxyadipyl-CoA dehydrogenase (NAD+), EC 1.1.1.35, 1.1.1.157
   (3S)-3-Hydroxyadipyl-CoA + NAD+ <=> H+ + NADH + 3-Oxoadipyl-CoA  (cytoplasm)
   Genes: SC5F2A.15 or SCBAC19F3.11 or SCI35.13 or SCH69.04c or 2SC6G5.29 or SCO6475

79. Phosphofructokinase, EC 2.7.1.11, 2.7.1.56, 2.7.1.144
   ATP + D-Tagatose 6-phosphate => ADP + H+ + D-Tagatose 1,6-biphosphate  (cytoplasm)
   Genes: SCO1214 or SCO2119 or SCO5426 or SCE22.14c or SCO4283

80. Phosphate acetyltransferase, EC 2.3.1.8
   Phosphate + Propanoyl-CoA => CoA + Propanoyl phosphate  (cytoplasm)
   Genes: SCO5425

81. Propionate kinase, EC 2.7.2.1
   ADP + Propanoyl phosphate <=> ATP + Propionate (n-C3:0)  (cytoplasm)
   Genes: SCO5424

82. L-rhamnose isomerase, EC 5.3.1.14
   L-Rhamnose <=> L-Rhamnulose  (cytoplasm)
   Genes: SCF43A.02

83. rhamnulokinase, EC 2.7.1.5
   ATP + L-Rhamnulose => ADP + H+ + L-Rhamnulose 1-phosphate  (cytoplasm)
   Genes: SCF43A.04

84. sucrose hydrolyzing enzyme, EC 3.2.1.20
   H2O + Sucrose => D-Fructose + D-Glucose  (cytoplasm)
   Genes: SC1A8A.14 or SCO2228 or SCH63.27 or aglA

85. Taurine dioxygenase, EC 1.14.11.17
   2-Oxoglutarate + O2 + Taurine => Aminoacetaldehyde + CO2 + H+ + Sulfite + Succinate  (cytoplasm)
   Genes: SCBAC17A6.40c or SC9H11.11

86. Uridine hydrolase, EC 3.2.2.3
   H2O + Uridine => D-Ribose + Uracil  (cytoplasm)
   Genes: SCH63.26

87. 3-methyl-2-oxobutanoate dehydrogenase (lipoamide), EC 1.2.7.7
   4-Methyl-2-oxopentanoate + CoA + 2 Oxidized ferredoxin => CO2 + 2 Reduced ferredoxin + H+ + Isovaleryl-CoA  (cytoplasm)

88. acyl-CoA dehydrogenase (Isovaleryl-CoA), EC 1.3.8.7
   FAD + Isovaleryl-CoA => 3-Methylbut-2-enoyl-CoA + FADH2  (cytoplasm)
   Genes: SCI30A.11 or SCO2774 or SCO6787

89. 3-methyl-2-oxobutanoate dehydrogenase (lipoamide), EC 1.2.7.7
   3-Methyl-2-oxobutanoate + CoA + 2 Oxidized ferredoxin => CO2 + 2 Reduced ferredoxin + H+ + Isobutyryl-CoA  (cytoplasm)

90. 3-methyl-2-oxobutanoate dehydrogenase (lipoamide), EC 1.2.7.7
   (S)-3-Methyl-2-oxopentanoate + CoA + 2 Oxidized ferredoxin => 2-Methylbutanoyl-CoA + CO2 + 2 Reduced ferredoxin + H+  (cytoplasm)

91. xylose isomerase, EC 5.3.1.5
   D-Xylose <=> D-Xylulose  (cytoplasm)
   Genes: SCO1169

92. xylulokinase, EC 2.7.1.17
   ATP + D-Xylulose => ADP + H+ + D-Xylulose 5-phosphate  (cytoplasm)
   Genes: SCO1170 or SCO2462

93. Formyl-CoA Transferase, EC 2.8.3.16
   Formyl-CoA + Oxalate <=> Formate + Oxalyl-CoA  (cytoplasm)
   Genes: SCO6583

94. Oxalyl-CoA decarboxylase, EC 4.1.1.8
   H+ + Oxalyl-CoA => CO2 + Formyl-CoA  (cytoplasm)
   Genes: SCO6584

Genes: SCI30A.02, murQ, SCH63.26, SCD95A.17c, SCJ12.11c, SCO0259, 2SC7G11.24, SC9H11.16c., SCI35.34c, SCO1174, SCI30A.27c, SCE9.27c, SCK13.05c, SC5H4.03, SC8E4A.19c, SCO0613, SCO5975, SC8F11.04c, SCE65.10c, SCM2.04c, SCE65.30c, SCO4988, SC5F2A.15, SCD10.16, SCC57A.19, SCK13.06c, SCO5044, SCO6583, SCE22.14c, gpsA, nagB, SC4A7.29, SCE65.11c, SCO3136, SCF85.02, SCO0284, SCF11.21, SCBAC25F8.11c, SCC77.09c, SCO7570, SC6A5.03, SCE19A.25c, SCE63.05, glpK, SCO1660, SC8F11.30, SCI52.21, SCBAC19F3.11, SCI35.13, SCH69.04c, 2SC6G5.29, SCO6475, SCC54.17, SC2G5.27c, SCI30A.03, SCF81.25c, SCE65.15c, SC5H4.13, SC3A7.15, SC9B5.24, SC6D11.03c, SCE65.22, SCF43A.02, SCO3025, SCI30A.11, SCO2774, SCO6787, SC1A8A.14, SCO2228, SCH63.27, aglA, SCO5444, SC8F4.02c, SCO4800, SC3D9.01, SCO4869, mutA, SCO4515, SC6A11.18c, SC4G10.13c, SCO6584, SCP8.07c, SCO6701, pcaF, SCE25.20, SC5F2A.14, paaA, paaB, SCO7473, SCO7474, SCBAC17A6.08, SCO7469, SCO1214, SCO2119, SCO5426, SCO4283, pgm, manB, SCK13.08c, SC1A8A.08c, SCO5424, SCO5425, SCF43A.04, SCBAC17A6.40c, SC9H11.11, agaZ, agaY, SCD95A.21, SCD95A.23c, SC2G5.26c, SCO2988, SCO3137, SCE68.24c, SCH22A.17, SCO3138, SCO1169, SCO1170, SCO2462